Glyoxylate and dicarboxylate metabolism in Limosilactobacillus reuteri
Subsystem of Lactobacillus reuteri strain 103v (Tjmoutinho/Lactobacillus), a genome-scale metabolic model of Limosilactobacillus reuteri. It holds 3 reactions and 3 genes.
The model file names no subsystems; reactions are grouped by the subsystem or pathway that their identifiers have in BiGG, VMH, KEGG or MetaCyc, so a group may be only a fragment of its pathway.

1. Oxalate:CoA ligase (AMP-forming), EC 6.2.1.8
   ATP + CoA + Oxalate ⇌ PPi + AMP + Oxalyl-CoA  (cytosol)
   Genes: 1598_._344_._peg_._176

2. glycine synthase, EC 1.4.4.2, 1.8.1.4, 2.1.2.10
   NAD + Glycine + Tetrahydrofolate ⇌ NADH + CO2 + NH3 + 5-10-Methylenetetrahydrofolate  (cytosol)
   Genes: 1598_._344_._peg_._286

3. hydroxypyruvate carboxy-lyase (glycolaldehyde-forming), EC 4.1.1.40
   H+ + Hydroxypyruvate ⇌ CO2 + Glycolaldehyde  (cytosol)
   Genes: 1598_._344_._peg_._13

Genes: 1598_._344_._peg_._176, 1598_._344_._peg_._286, 1598_._344_._peg_._13